A KEGG organism pathway
Organism: Devosia sp. I507 (Prokaryotes > Bacteria > Alphaproteobacteria > Devosia)
Genes are placed on KEGG's reference pathway by orthology. The organism may not use every step.

Reaction sequence 1
1. Pyruvate => (S)-2-Acetolactate. (S)-2-Acetolactate + CO2 <=> 2 Pyruvate (R00226, EC 2.2.1.6). Catalysed by acetolactate synthase I/II/III large subunit: C4375_05500, C4375_10580, C4375_14960; acetolactate synthase I/III small subunit: C4375_14965.
2. (S)-2-Acetolactate <=> 3-Hydroxy-3-methyl-2-oxobutanoic acid (R05071, EC 1.1.1.86). Catalysed by ketol-acid reductoisomerase: C4375_15010.
3. 3-Hydroxy-3-methyl-2-oxobutanoic acid => (R)-2,3-Dihydroxy-3-methylbutanoate. (R)-2,3-Dihydroxy-3-methylbutanoate + NADP+ <=> 3-Hydroxy-3-methyl-2-oxobutanoic acid + NADPH + H+ (R04440, EC 1.1.1.86). Catalysed by ketol-acid reductoisomerase: C4375_15010.
- Alternative to steps 2-3: (S)-2-Acetolactate => (R)-2,3-Dihydroxy-3-methylbutanoate. (R)-2,3-Dihydroxy-3-methylbutanoate + NADP+ <=> (S)-2-Acetolactate + NADPH + H+ (R04439, EC 1.1.1.86). Catalysed by ketol-acid reductoisomerase: C4375_15010.
4. (R)-2,3-Dihydroxy-3-methylbutanoate => 3-Methyl-2-oxobutanoic acid. (R)-2,3-Dihydroxy-3-methylbutanoate <=> 3-Methyl-2-oxobutanoic acid + H2O (R04441, EC 4.2.1.9). Catalysed by dihydroxy-acid dehydratase: C4375_09610.
5. 3-Methyl-2-oxobutanoic acid <=> L-Valine. L-Valine + 2-Oxoglutarate <=> 3-Methyl-2-oxobutanoic acid + L-Glutamate (R01214, EC 2.6.1.42). Catalysed by branched-chain amino acid aminotransferase: C4375_13505.
6. New starting compound: 2-Oxobutanoate => (S)-2-Aceto-2-hydroxybutanoate. Pyruvate + 2-Oxobutanoate <=> (S)-2-Aceto-2-hydroxybutanoate + CO2 (R08648, EC 2.2.1.6). Catalysed by acetolactate synthase I/II/III large subunit: C4375_05500, C4375_10580, C4375_14960; acetolactate synthase I/III small subunit: C4375_14965.
7. (S)-2-Aceto-2-hydroxybutanoate <=> (R)-3-Hydroxy-3-methyl-2-oxopentanoate (R05069, EC 1.1.1.86). Catalysed by ketol-acid reductoisomerase: C4375_15010.
8. (R)-3-Hydroxy-3-methyl-2-oxopentanoate => (R)-2,3-Dihydroxy-3-methylpentanoate. (R)-2,3-Dihydroxy-3-methylpentanoate + NADP+ <=> (R)-3-Hydroxy-3-methyl-2-oxopentanoate + NADPH + H+ (R05068, EC 1.1.1.86). Catalysed by ketol-acid reductoisomerase: C4375_15010.
9. (R)-2,3-Dihydroxy-3-methylpentanoate => (S)-3-Methyl-2-oxopentanoic acid. (R)-2,3-Dihydroxy-3-methylpentanoate <=> (S)-3-Methyl-2-oxopentanoic acid + H2O (R05070, EC 4.2.1.9). Catalysed by dihydroxy-acid dehydratase: C4375_09610.
10. (S)-3-Methyl-2-oxopentanoic acid <=> L-Isoleucine. L-Isoleucine + 2-Oxoglutarate <=> (S)-3-Methyl-2-oxopentanoic acid + L-Glutamate (R02199, EC 2.6.1.42). Catalysed by branched-chain amino acid aminotransferase: C4375_13505.

Reaction sequence 2
1. Oxaloacetate + Acetyl-CoA => Citrate. Citrate + CoA <=> Acetyl-CoA + H2O + Oxaloacetate (R00351, EC 2.3.3.1, 2.3.3.5). Catalysed by citrate synthase: C4375_02990, C4375_02995, gltA (C4375_18055); 2-methylcitrate synthase: C4375_05945.
2. Citrate => Isocitrate. Citrate <=> cis-Aconitate + H2O (R01325, EC 4.2.1.3). Catalysed by aconitate hydratase: acnA (C4375_08130). Then: Isocitrate <=> cis-Aconitate + H2O (R01900, EC 4.2.1.3). Catalysed by aconitate hydratase: acnA. Alternatively: Citrate <=> Isocitrate (R01324, EC 4.2.1.3). Catalysed by aconitate hydratase: acnA.
3. Isocitrate => 2-Oxoglutarate. Isocitrate + NADP+ <=> Oxalosuccinate + NADPH + H+ (R01899, EC 1.1.1.42). Catalysed by isocitrate dehydrogenase: C4375_15485. Then: Oxalosuccinate <=> 2-Oxoglutarate + CO2 (R00268, EC 1.1.1.42). Catalysed by isocitrate dehydrogenase: C4375_15485. Alternatively: Isocitrate + NADP+ <=> 2-Oxoglutarate + CO2 + NADPH + H+ (R00267, EC 1.1.1.42). Catalysed by isocitrate dehydrogenase: C4375_15485.

Reaction sequence 3
1. L-Glutamate => N-Acetyl-L-glutamate. Acetyl-CoA + L-Glutamate <=> CoA + N-Acetyl-L-glutamate (R00259, EC 2.3.1.1). Catalysed by glutamate N-acetyltransferase / amino-acid N-acetyltransferase: C4375_09420.
2. N-Acetyl-L-glutamate => N-Acetyl-L-glutamate 5-phosphate. ATP + N-Acetyl-L-glutamate <=> ADP + N-Acetyl-L-glutamate 5-phosphate (R02649, EC 2.7.2.8). Catalysed by acetylglutamate kinase: argB (C4375_11235).
3. N-Acetyl-L-glutamate 5-phosphate => N-Acetyl-L-glutamate 5-semialdehyde. N-Acetyl-L-glutamate 5-semialdehyde + Orthophosphate + NADP+ <=> N-Acetyl-L-glutamate 5-phosphate + NADPH + H+ (R03443, EC 1.2.1.38). Catalysed by N-acetyl-gamma-glutamyl-phosphate reductase: argC (C4375_09335).
4. N-Acetyl-L-glutamate 5-semialdehyde => N-Acetylornithine. N-Acetylornithine + 2-Oxoglutarate <=> N-Acetyl-L-glutamate 5-semialdehyde + L-Glutamate (R02283, EC 2.6.1.11). Catalysed by acetylornithine/N-succinyldiaminopimelate aminotransferase: C4375_05170.
5. N-Acetylornithine => L-Ornithine. N-Acetylornithine + H2O <=> Acetate + L-Ornithine (R00669, EC 3.5.1.16). Catalysed by acetylornithine deacetylase: C4375_12415. Alternatively: N-Acetylornithine + L-Glutamate <=> L-Ornithine + N-Acetyl-L-glutamate (R02282, EC 2.3.1.35). Catalysed by glutamate N-acetyltransferase / amino-acid N-acetyltransferase: C4375_09420.

Reaction sequence 4
1. 3-Methyl-2-oxobutanoic acid + Acetyl-CoA => alpha-Isopropylmalate. alpha-Isopropylmalate + CoA <=> Acetyl-CoA + 3-Methyl-2-oxobutanoic acid + H2O (R01213, EC 2.3.3.13). Catalysed by 2-isopropylmalate synthase: C4375_01030, C4375_15050.
2. alpha-Isopropylmalate => (2R,3S)-3-Isopropylmalate. alpha-Isopropylmalate <=> 2-Isopropylmaleate + H2O (R03968, EC 4.2.1.33). Catalysed by 3-isopropylmalate/(R)-2-methylmalate dehydratase large subunit: leuC (C4375_08070); 3-isopropylmalate/(R)-2-methylmalate dehydratase small subunit: leuD (C4375_09310). Then: (2R,3S)-3-Isopropylmalate <=> 2-Isopropylmaleate + H2O (R04001, EC 4.2.1.33). Catalysed by 3-isopropylmalate/(R)-2-methylmalate dehydratase large subunit: leuC; 3-isopropylmalate/(R)-2-methylmalate dehydratase small subunit: leuD.
3. (2R,3S)-3-Isopropylmalate => 4-Methyl-2-oxopentanoate. (2R,3S)-3-Isopropylmalate + NAD+ <=> (2S)-2-Isopropyl-3-oxosuccinate + NADH + H+ (R04426, EC 1.1.1.85). Catalysed by 3-isopropylmalate dehydrogenase: C4375_04975, leuB (C4375_09290). Then: 4-Methyl-2-oxopentanoate + CO2 <=> (2S)-2-Isopropyl-3-oxosuccinate (R01652). Non-enzymatic.

Reaction sequence 5
1. L-Aspartate => 4-Phospho-L-aspartate. ATP + L-Aspartate <=> ADP + 4-Phospho-L-aspartate (R00480, EC 2.7.2.4). Catalysed by aspartate kinase: C4375_09650, C4375_19445.
2. 4-Phospho-L-aspartate => L-Aspartate 4-semialdehyde. L-Aspartate 4-semialdehyde + Orthophosphate + NADP+ <=> 4-Phospho-L-aspartate + NADPH + H+ (R02291, EC 1.2.1.11). Catalysed by aspartate-semialdehyde dehydrogenase: C4375_08235.
3. L-Aspartate 4-semialdehyde => L-2,4-Diaminobutanoate. L-Glutamate + L-Aspartate 4-semialdehyde <=> 2-Oxoglutarate + L-2,4-Diaminobutanoate (R06977, EC 2.6.1.76). Catalysed by diaminobutyrate-2-oxoglutarate transaminase: ectB (C4375_19430).
4. L-2,4-Diaminobutanoate => N(gamma)-Acetyldiaminobutyrate. L-2,4-Diaminobutanoate + Acetyl-CoA <=> N(gamma)-Acetyldiaminobutyrate + CoA (R06978, EC 2.3.1.178). Catalysed by L-2,4-diaminobutyric acid acetyltransferase: ectA (C4375_19425).
5. N(gamma)-Acetyldiaminobutyrate => Ectoine. N(gamma)-Acetyldiaminobutyrate <=> H2O + Ectoine (R06979, EC 4.2.1.108). Catalysed by L-ectoine synthase: C4375_19435.

Reaction sequence 6 (genes listed for only part of it)
1. Pyruvate => (R)-2-Methylmalate. Reaction R07399. No gene is listed for this step.
2. (R)-2-Methylmalate => 2-Methylmaleate. (R)-2-Methylmalate <=> 2-Methylmaleate + H2O (R03896, EC 4.2.1.35). Catalysed by 3-isopropylmalate/(R)-2-methylmalate dehydratase large subunit: leuC; 3-isopropylmalate/(R)-2-methylmalate dehydratase small subunit: leuD.
3. 2-Methylmaleate => D-erythro-3-Methylmalate. 2-Methylmaleate + H2O <=> D-erythro-3-Methylmalate (R03898, EC 4.2.1.35). Catalysed by 3-isopropylmalate/(R)-2-methylmalate dehydratase large subunit: leuC; 3-isopropylmalate/(R)-2-methylmalate dehydratase small subunit: leuD.
4. D-erythro-3-Methylmalate => 2-Oxobutanoate. 2-Oxobutanoate + CO2 + NADH + H+ <=> D-erythro-3-Methylmalate + NAD+ (R00994, EC 1.1.1.85). Catalysed by 3-isopropylmalate dehydrogenase: C4375_04975, leuB.

Further reactions
- Links 2-Oxoglutarate + L-Phenylalanine and L-Glutamate + Phenylpyruvate. L-Phenylalanine + 2-Oxoglutarate <=> Phenylpyruvate + L-Glutamate (R00694, EC 2.6.1.1). Catalysed by aspartate aminotransferase: C4375_13750; aspartate aminotransferase: C4375_03325.
- Links 2-Oxoglutarate + L-Tyrosine and L-Glutamate + 3-(4-Hydroxyphenyl)pyruvate. L-Tyrosine + 2-Oxoglutarate <=> 3-(4-Hydroxyphenyl)pyruvate + L-Glutamate (R00734, EC 2.6.1.1). Catalysed by aspartate aminotransferase: C4375_13750; aspartate aminotransferase: C4375_03325.
- 2-Oxoglutarate => Succinyl-CoA. 2-Oxoglutarate + CoA + NAD+ <=> Succinyl-CoA + CO2 + NADH + H+ (R08549, EC 1.2.1.105). Catalysed by 2-oxoglutarate dehydrogenase E1 component: sucA (C4375_12770); dihydrolipoyl dehydrogenase: C4375_12795, lpdA (C4375_17730); 2-oxoglutarate dehydrogenase E2 component (dihydrolipoamide succinyltransferase): C4375_12775.
- 2-Oxoadipate => Glutaryl-CoA. 2-Oxoadipate + CoA + NAD+ <=> Glutaryl-CoA + CO2 + NADH + H+ (R01933, EC 1.2.1.-). Catalysed by dihydrolipoyl dehydrogenase: C4375_12795, lpdA; 2-oxoglutarate dehydrogenase E2 component (dihydrolipoamide succinyltransferase): C4375_12775.
- Pyruvate => Acetyl-CoA. Pyruvate + CoA + NAD+ <=> Acetyl-CoA + CO2 + NADH + H+ (R00209, EC 1.2.1.104). Catalysed by pyruvate dehydrogenase E1 component subunit alpha: pdhA (C4375_17700); pyruvate dehydrogenase E1 component subunit beta: C4375_17710; dihydrolipoyl dehydrogenase: C4375_12795, lpdA; pyruvate dehydrogenase E2 component (dihydrolipoyllysine-residue acetyltransferase): C4375_17715.
- 3-Methyl-2-oxobutanoic acid => 2-Methylpropanoyl-CoA. 3-Methyl-2-oxobutanoic acid + CoA + NAD+ <=> 2-Methylpropanoyl-CoA + CO2 + NADH + H+ (R01210, EC 1.2.1.25). Catalysed by dihydrolipoyl dehydrogenase: C4375_12795, lpdA.
- 2-Oxobutanoate <=> (S)-2-Aminobutanoate. (S)-2-Aminobutanoate + 2-Oxoglutarate <=> 2-Oxobutanoate + L-Glutamate (R10991, EC 2.6.1.42). Catalysed by branched-chain amino acid aminotransferase: C4375_13505.
- (S)-3-Methyl-2-oxopentanoic acid => (S)-2-Methylbutanoyl-CoA. (S)-3-Methyl-2-oxopentanoic acid + CoA + NAD+ <=> (S)-2-Methylbutanoyl-CoA + CO2 + NADH + H+ (R03171, EC 1.2.1.25). Catalysed by dihydrolipoyl dehydrogenase: C4375_12795, lpdA.
- Oxaloacetate <=> L-Aspartate. L-Aspartate + 2-Oxoglutarate <=> Oxaloacetate + L-Glutamate (R00355, EC 2.6.1.1). Catalysed by aspartate aminotransferase: C4375_13750; aspartate aminotransferase: C4375_03325.
- alpha-Isopropylmalate => (2R,3S)-3-Isopropylmalate. (2R,3S)-3-Isopropylmalate <=> alpha-Isopropylmalate (R10170, EC 4.2.1.33). Catalysed by 3-isopropylmalate/(R)-2-methylmalate dehydratase large subunit: leuC; 3-isopropylmalate/(R)-2-methylmalate dehydratase small subunit: leuD.
- (2R,3S)-3-Isopropylmalate => 4-Methyl-2-oxopentanoate. (2R,3S)-3-Isopropylmalate + NAD+ <=> 4-Methyl-2-oxopentanoate + CO2 + NADH + H+ (R10052, EC 1.1.1.85). Catalysed by 3-isopropylmalate dehydrogenase: C4375_04975, leuB.
- 4-Methyl-2-oxopentanoate <=> L-Leucine. L-Leucine + 2-Oxoglutarate <=> 4-Methyl-2-oxopentanoate + L-Glutamate (R01090, EC 2.6.1.42). Catalysed by branched-chain amino acid aminotransferase: C4375_13505.
- 4-Methyl-2-oxopentanoate => 3-Methylbutanoyl-CoA. 4-Methyl-2-oxopentanoate + CoA + NAD+ <=> 3-Methylbutanoyl-CoA + CO2 + NADH + H+ (R01651, EC 1.2.1.25). Catalysed by dihydrolipoyl dehydrogenase: C4375_12795, lpdA.
- 2-(2'-Methylthio)ethylmalic acid <=> 3-(2'-Methylthio)ethylmalic acid (R08620, EC 4.2.1.170). Catalysed by 3-isopropylmalate/(R)-2-methylmalate dehydratase large subunit: leuC.
- Links 2-Oxo-5-methylthiopentanoic acid and Homomethionine. 2-Oxo-5-methylthiopentanoic acid + L-Amino acid <=> Homomethionine + 2-Oxo acid (R08622, EC 2.6.1.-). Catalysed by branched-chain amino acid aminotransferase: C4375_13505.
- 2-(3'-Methylthio)propylmalic acid <=> 3-(3'-Methylthio)propylmalic acid (R08624, EC 4.2.1.170). Catalysed by 3-isopropylmalate/(R)-2-methylmalate dehydratase large subunit: leuC.
- Links 2-Oxo-6-methylthiohexanoic acid and Dihomomethionine. 2-Oxo-6-methylthiohexanoic acid + L-Amino acid <=> Dihomomethionine + 2-Oxo acid (R08626, EC 2.6.1.-). Catalysed by branched-chain amino acid aminotransferase: C4375_13505.
- 2-(4'-Methylthio)butylmalic acid <=> 3-(4'-Methylthio)butylmalic acid (R08628, EC 4.2.1.170). Catalysed by 3-isopropylmalate/(R)-2-methylmalate dehydratase large subunit: leuC.
- 2-(5'-Methylthio)pentylmalic acid <=> 3-(5'-Methylthio)pentylmalic acid (R08634, EC 4.2.1.170). Catalysed by 3-isopropylmalate/(R)-2-methylmalate dehydratase large subunit: leuC.
- 2-(6'-Methylthio)hexylmalic acid <=> 3-(6'-Methylthio)hexylmalic acid (R08641, EC 4.2.1.170). Catalysed by 3-isopropylmalate/(R)-2-methylmalate dehydratase large subunit: leuC.
- 2-(7'-Methylthio)heptylmalic acid <=> 3-(7'-Methylthio)heptylmalic acid (R08645, EC 4.2.1.170). Catalysed by 3-isopropylmalate/(R)-2-methylmalate dehydratase large subunit: leuC.

Name of this pathway: 2-Oxocarboxylic acid metabolism - Devosia sp. I507
KEGG pathway dei01210
Class: Pathway map

2-Oxocarboxylic acids, also called 2-oxo acids and alpha-keto acids, are the most elementary set of metabolites that includes pyruvate (2-oxopropanoate), 2-oxobutanoate, oxaloacetate (2-oxosuccinate) and 2-oxoglutarate. This diagram illustrates the architecture of chain extension and modification reaction modules for 2-oxocarboxylic acids. The chain extension module RM001 is a tricarboxylic pathway where acetyl-CoA derived carbon is used to extend the chain length by one. The chain modification modules RM002 (including RM032) and RM033, together with a reductive amination step (RC00006 or RC00036), generate basic and branched-chain amino acids, respectively. The modification module RM030 is used in the biosynthesis of glucosinolates, a class of plant secondary metabolites, for conversion to oxime followed by addition of thio-glucose moiety. Furthermore, the chain extension from 2-oxoadipate to 2-oxosuberate is followed by coenzyme B biosynthesis in methonogenic archaea.

Modules complete in this genome
- Valine/isoleucine biosynthesis, pyruvate => valine / 2-oxobutanoate => isoleucine (M00019)
- Ornithine biosynthesis, glutamate => ornithine (M00028)
- Ectoine biosynthesis, aspartate => ectoine (M00033)
- Citrate cycle, first carbon oxidation, oxaloacetate => 2-oxoglutarate (M00010)
- Citrate cycle, second carbon oxidation, 2-oxoglutarate => oxaloacetate (M00011)
- Leucine biosynthesis, 2-oxoisovalerate => 2-oxoisocaproate (M00432)
- Pyruvate oxidation, pyruvate => acetyl-CoA (M00307)
